AGORA 1.03 Curtobacterium flaccumfaciens UCD-AKU: Propanoate metabolism
Organism: Curtobacterium flaccumfaciens UCD-AKU
9 reactions and 13 genes.

reaction | equation | compartment | EC | gene rule | PMID
2-Hydroxybutyrate:NAD+ Oxidoreductase | 2-Hydroxybutyrate + NAD+ <-> 2-Oxobutanoate + H+ + NADH | cytosol | 1.1.1.27 | g.31863.CDS.1329 | -
Acetoacetyl Coenzyme A:Acetate Coa-Transferase | acetoacetate + ATP + CoA -> Acetoacetyl-CoA + AMP + Diphosphate | cytosol | 6.2.1.16 | (g.31863.CDS.2259 or g.31863.CDS.2980 or g.31863.CDS.1639 or g.31863.CDS.1725 or g.31863.CDS.810) and unknown gene | -
2-Methylisocitrate Dehydratase | (Z)-but-2-ene-1,2,3-tricarboxylate + H2O <-> (2S,3R)-3-hydroxybutane-1,2,3-tricarboxylate | cytosol | 4.2.1.99 | g.31863.CDS.2435 | -
3-Oxopropanoate:NADP+ oxidoreductase (decarboxylating, CoA-acetylating) | CoA + 3-oxopropanoate + NADP+ <-> H+ + Malonyl-CoA + NADPH | cytosol | - | g.31863.CDS.1359 | -
Malonyl CoA pyruvate carboxytransferase | Malonyl-CoA + pyruvate <-> Acetyl-CoA + Oxaloacetate | cytosol | - | g.31863.CDS.268 | -
S 2 Methyl 3 oxopropanoyl CoA pyruvate carboxyltransferase | (S)-methylmalonyl-CoA(5-) + pyruvate <-> Oxaloacetate + Propanoyl-CoA | cytosol | - | g.31863.CDS.268 | -
Phosphate acetyltransferase | phosphate + Propanoyl-CoA -> CoA + Propanoyl phosphate | cytosol | 2.3.1.222, 2.3.1.8 | g.31863.CDS.1054 | -
Propionate kinase | ADP + Propanoyl phosphate <-> ATP + propionate | cytosol | 2.7.2.15 | g.31863.CDS.954 | -
Acetate Coenzyme A Ligase (ADP-Forming) | ATP + CoA + propionate -> ADP + phosphate + Propanoyl-CoA | cytosol | 6.2.1.13 | (g.31863.CDS.3408 or g.31863.CDS.1053) and unknown gene | -

Genes: g.31863.CDS.1329, g.31863.CDS.2259, g.31863.CDS.2980, g.31863.CDS.1639, g.31863.CDS.1725, g.31863.CDS.810, g.31863.CDS.3408, g.31863.CDS.1053, g.31863.CDS.268, g.31863.CDS.2435, g.31863.CDS.1359, g.31863.CDS.954, g.31863.CDS.1054